Path2Models BMID000000142706: Tropane, piperidine and pyridine alkaloid biosynthesis
Organism: Lactococcus lactis subsp. lactis (strain CV56)
2 reactions and 1 gene.
The model assigns no subsystems; reactions are grouped by the KEGG pathway of their KEGG reaction, so a group may be only a fragment of its pathway. Arrows are two-way because the pipeline did not curate directions.

1. L-Phenylalanine:2-oxoglutarate aminotransferase (MNXR32168_i), EC 2.6.1.1, 2.6.1.24, 2.6.1.42, 2.6.1.5, 2.6.1.57, 2.6.1.58, 2.6.1.60, 2.6.1.7, 2.6.1.9
   2-oxoglutarate + L-phenylalanine <-> keto-phenylpyruvate + L-glutamate  (intracellular)
   Genes: CVCAS_1170
   KEGG R00694

2. L-phenylalanine:pyruvate aminotransferase (MNXR8072_i), EC 2.6.1.58
   pyruvate + L-phenylalanine <-> keto-phenylpyruvate + L-alanine zwitterion  (intracellular)
   Genes: CVCAS_1170
   KEGG R00692